cardiolipin biosynthesis I in an organism that the file does not name
Subsystem of halo_metacyc_kegg (Halo-GEM), a genome-scale metabolic model of an organism that the file does not name. It holds 3 reactions and 4 genes.

1. phosphatidylglycerolphosphate synthase;CDP-diacylglycerol glycerol-3-phosphate 3-phosphatidyltransferase;CDP-diacylglycerol--glycerol-3-phosphate 3-phosphatidyltransferase;CDP-diacylglycerolmdashglycerol-3-phosphate 3-phosphatidyltransferase (PHOSPHAGLYPSYN-RXN), EC 2.7.8.5
   CDP-DAG + sn-glycerol 3-phosphate -> CMP + 1-(3-sn-phosphatidyl)-sn-glycerol 3-phosphate + H+  (system)
   Genes: TD01GL001261

2. phosphatidylglycerophosphatase;phosphatidylglycerolphosphate phosphatase (PGPPHOSPHA-RXN), EC 3.1.3.27
   1-(3-sn-phosphatidyl)-sn-glycerol 3-phosphate + H2O -> L-1-PHOSPHATIDYL-GLYCEROL + phosphate  (system)
   Genes: TD01GL002569

3. cardiolipin synthase (CARDIOLIPSYN-RXN)
   2 L-1-PHOSPHATIDYL-GLYCEROL -> CARDIOLIPIN + glycerol  (system)
   Genes: TD01GL001889 or TD01GL003058